One subsystem of GCF_900114575.1 (pascalaldo/bigg_models_data), a genome-scale metabolic model of an organism or community that the file does not name: 13 reactions and 28 genes.
The model file names no subsystems; reactions are grouped by the subsystem or pathway that their identifiers have in BiGG, VMH, KEGG or MetaCyc, so a group may be only a fragment of its pathway.

1. Acetate kinase, EC 2.7.2.1, 2.7.2.15
   Acetate + ATP ⇌ Acetyl phosphate + ADP  (cytosol)
   Genes: CLOINNGCF_900114575_20160

2. Phosphotransacetylase, EC 2.3.1.8
   Acetyl-CoA + Phosphate ⇌ Acetyl phosphate + CoA  (cytosol)
   Genes: CLOINNGCF_900114575_09350

3. Lactate racemase, EC 5.1.2.1
   L-Lactate ⇌ D-Lactate  (cytosol)
   Genes: CLOINNGCF_900114575_13825

4. D-lactate dehydrogenase, EC 1.1.1.28
   D-Lactate + NAD+ ⇌ H+ + NADH + Pyruvate  (cytosol)
   Genes: CLOINNGCF_900114575_17625 or CLOINNGCF_900114575_20610

5. Pyruvate formate lyase, EC 2.3.1.54
   CoA + Pyruvate → Acetyl-CoA + Formate  (cytosol)
   Genes: CLOINNGCF_900114575_00090 or CLOINNGCF_900114575_00630 or CLOINNGCF_900114575_14595 or CLOINNGCF_900114575_14600 or (CLOINNGCF_900114575_00090 and CLOINNGCF_900114575_14595) or (CLOINNGCF_900114575_00625 and CLOINNGCF_900114575_15495) or (CLOINNGCF_900114575_07915 and CLOINNGCF_900114575_07920) or (CLOINNGCF_900114575_15365 and CLOINNGCF_900114575_17980) or (CLOINNGCF_900114575_15490 and CLOINNGCF_900114575_17985)

6. Acetaldehyde dehydrogenase (acetylating), EC 1.2.1.10
   Acetaldehyde + CoA + NAD+ ⇌ Acetyl-CoA + H+ + NADH  (cytosol)
   Genes: CLOINNGCF_900114575_08820 or CLOINNGCF_900114575_16205

7. Sodium transport out via ABC system, EC 3.6.3.15, 3.6.3.7
   ATP [cytosol] + H2O [cytosol] + Sodium [cytosol] → ADP [cytosol] + H+ [cytosol] + Sodium [extracellular space] + Phosphate [cytosol]
   Genes: CLOINNGCF_900114575_14190 or (CLOINNGCF_900114575_00745 and CLOINNGCF_900114575_00750 and CLOINNGCF_900114575_00755)

8. Oxaloacetate decarboxylase, EC 1.1.1.38, 1.1.1.40, 4.1.1.3
   H+ + Oxaloacetate → CO2 + Pyruvate  (cytosol)
   Genes: CLOINNGCF_900114575_19115

9. PANO
   H2O + Methylglyoxal + NAD+ → 2 H+ + NADH + Pyruvate  (cytosol)
   Genes: CLOINNGCF_900114575_19535

10. Alcohol dehydrogenase  reverse rxn  acetaldehyde   ethanol, EC 1.1.1.1, 1.1.1.71
   Acetaldehyde + H+ + NADH ⇌ Ethanol + NAD+  (cytosol)
   Genes: CLOINNGCF_900114575_08820

11. Alcohol dehydrogenase (ethanol), EC 1.1.1.1, 1.1.1.71
   Ethanol + NAD+ ⇌ Acetaldehyde + H+ + NADH  (cytosol)
   Genes: CLOINNGCF_900114575_16205

12. MLG
   Reduced glutathione + H+ + Methylglyoxal → S-lactoyl-glutathione  (cytosol)
   Genes: CLOINNGCF_900114575_03615 or CLOINNGCF_900114575_07245

13. SLGH
   H2O + S-lactoyl-glutathione → Reduced glutathione + 2 H+ + D-Lactate  (cytosol)
   Genes: CLOINNGCF_900114575_11585

Genes: CLOINNGCF_900114575_08820, CLOINNGCF_900114575_16205, CLOINNGCF_900114575_20160, CLOINNGCF_900114575_17625, CLOINNGCF_900114575_20610, CLOINNGCF_900114575_13825, CLOINNGCF_900114575_03615, CLOINNGCF_900114575_07245, CLOINNGCF_900114575_14190, CLOINNGCF_900114575_00745, CLOINNGCF_900114575_00750, CLOINNGCF_900114575_00755, CLOINNGCF_900114575_19115, CLOINNGCF_900114575_19535, CLOINNGCF_900114575_00090, CLOINNGCF_900114575_00630, CLOINNGCF_900114575_14595, CLOINNGCF_900114575_14600, CLOINNGCF_900114575_00625, CLOINNGCF_900114575_15495, CLOINNGCF_900114575_07915, CLOINNGCF_900114575_07920, CLOINNGCF_900114575_15365, CLOINNGCF_900114575_17980, CLOINNGCF_900114575_15490, CLOINNGCF_900114575_17985, CLOINNGCF_900114575_09350, CLOINNGCF_900114575_11585

Subsystem: Pyruvate metabolism